Pathway: Metabolic pathways - Corynebacterium freneyi (part 6 of 6)
KEGG pathway cfy01100
Organism: Corynebacterium freneyi (Prokaryotes > Bacteria > Actinomycetota > Corynebacterium)
The steps and any description are KEGG's general ones. This genome's genes are matched to them by orthology.

Further reactions
UDP-N-acetylmuramoyl-L-alanyl-gamma-D-glutamyl-meso-2,6-diaminopimelate <=> UDP-N-acetylmuramoyl-L-alanyl-D-glutamyl-6-carboxy-L-lysyl-D-alanyl-D-alanine. ATP + UDP-N-acetylmuramoyl-L-alanyl-gamma-D-glutamyl-meso-2,6-diaminopimelate + D-Alanyl-D-alanine <=> ADP + Orthophosphate + UDP-N-acetylmuramoyl-L-alanyl-D-glutamyl-6-carboxy-L-lysyl-D-alanyl-D-alanine (R04617, EC 6.3.2.10). Catalysed by UDP-N-acetylmuramoyl-tripeptide--D-alanyl-D-alanine ligase: I6L56_04010.
UDP-N-acetylmuramoyl-L-alanyl-D-glutamyl-6-carboxy-L-lysyl-D-alanyl-D-alanine <=> Undecaprenyl-diphospho-N-acetylmuramoyl-L-alanyl-D-glutamyl-meso-2,6-diaminopimeloyl-D-alanyl-D-alanine. UDP-N-acetylmuramoyl-L-alanyl-D-glutamyl-6-carboxy-L-lysyl-D-alanyl-D-alanine + di-trans,poly-cis-Undecaprenyl phosphate <=> UMP + Undecaprenyl-diphospho-N-acetylmuramoyl-L-alanyl-D-glutamyl-meso-2,6-diaminopimeloyl-D-alanyl-D-alanine (R05630, EC 2.7.8.13). Catalysed by phospho-N-acetylmuramoyl-pentapeptide-transferase: mraY (I6L56_04005).
Undecaprenyl-diphospho-N-acetylmuramoyl-L-alanyl-D-glutamyl-meso-2,6-diaminopimeloyl-D-alanyl-D-alanine <=> Undecaprenyl-diphospho-N-acetylmuramoyl-(N-acetylglucosamine)-L-alanyl-D-glutamyl-meso-2,6-diaminopimeloyl-D-alanyl-D-alanine. Undecaprenyl-diphospho-N-acetylmuramoyl-L-alanyl-D-glutamyl-meso-2,6-diaminopimeloyl-D-alanyl-D-alanine + UDP-N-acetyl-alpha-D-glucosamine <=> Undecaprenyl-diphospho-N-acetylmuramoyl-(N-acetylglucosamine)-L-alanyl-D-glutamyl-meso-2,6-diaminopimeloyl-D-alanyl-D-alanine + UDP (R05032, EC 2.4.1.227). Catalysed by UDP-N-acetylglucosamine--N-acetylmuramyl-(pentapeptide) pyrophosphoryl-undecaprenol N-acetylglucosamine transferase: murG (I6L56_03990).
Sucrose <=> D-Glucose + D-Fructose. Sucrose + H2O <=> D-Fructose + D-Glucose (R00801, EC 3.2.1.20). Catalysed by alpha-glucosidase: I6L56_05025.
UDP-glucose <=> alpha,alpha'-Trehalose 6-phosphate. UDP-glucose + alpha-D-Glucose 6-phosphate <=> UDP + alpha,alpha'-Trehalose 6-phosphate (R02737, EC 2.4.1.15). Catalysed by trehalose 6-phosphate synthase: I6L56_07040.
alpha,alpha'-Trehalose 6-phosphate <=> alpha,alpha-Trehalose. alpha,alpha'-Trehalose 6-phosphate + H2O <=> alpha,alpha-Trehalose + Orthophosphate (R02778, EC 3.1.3.12). Catalysed by trehalose 6-phosphate phosphatase: otsB (I6L56_07055).
Cellobiose <=> D-Glucose. Cellobiose + H2O <=> 2 D-Glucose (R00306, EC 3.2.1.21). Catalysed by beta-glucosidase: I6L56_11920.
Cellodextrin <=> Cellobiose. Cellodextrin + (n-2) H2O <=> (n-2) D-Glucose + Cellobiose (R02887, EC 3.2.1.21). Catalysed by beta-glucosidase: I6L56_11920.
beta-D-Glucoside <=> D-Glucose. beta-D-Glucoside + H2O <=> D-Glucose + ROH (R03527, EC 3.2.1.21). Catalysed by beta-glucosidase: I6L56_11920.
O-Succinyl-L-homoserine <=> 2-Oxobutanoate. O-Succinyl-L-homoserine + H2O <=> 2-Oxobutanoate + Succinate + Ammonia (R00999, EC 2.5.1.48). Catalysed by cystathionine gamma-synthase: I6L56_08650.
O-Succinyl-L-homoserine <=> L-Homocysteine. O-Succinyl-L-homoserine + Hydrogen sulfide <=> L-Homocysteine + Succinate (R01288, EC 2.5.1.48). Catalysed by cystathionine gamma-synthase: I6L56_08650.
(Indol-3-yl)acetamide <=> Indole-3-acetate. (Indol-3-yl)acetamide + H2O <=> Indole-3-acetate + Ammonia (R03096, EC 3.5.1.4). Catalysed by amidase: I6L56_07285.
3-Hydroxyanthranilate <=> Cinnavalininate. 2 3-Hydroxyanthranilate + 4 Oxygen <=> Cinnavalininate + 2 Superoxide + 2 Hydrogen peroxide + 2 H+ (R02670, EC 1.11.1.6). Catalysed by catalase: I6L56_08790, I6L56_09255.
Nicotinate D-ribonucleotide <=> Nicotinate. Nicotinate D-ribonucleotide + Diphosphate + ADP + Orthophosphate <=> Nicotinate + 5-Phospho-alpha-D-ribose 1-diphosphate + ATP + H2O + H+ (R01724, EC 6.3.4.21). Catalysed by nicotinate phosphoribosyltransferase: I6L56_11690.
Nicotinate <=> Nicotinamide. Nicotinamide + H2O <=> Nicotinate + Ammonia (R01268, EC 3.5.1.19). Catalysed by nicotinamidase/pyrazinamidase: I6L56_04880.
NAD+ <=> NADP+. ATP + NAD+ <=> ADP + NADP+ (R00104, EC 2.7.1.23). Catalysed by NAD+ kinase: I6L56_03275.
NAD+ <=> Nicotinamide. NAD+ + Histone N6-acetyl-L-lysine + H2O <=> Nicotinamide + Histone-L-lysine + O-Acetyl-ADP-ribose + H+ (R10633, EC 2.3.1.286). Catalysed by NAD-dependent protein deacetylase/lipoamidase: I6L56_00025.
NAD+ <=> Nicotinamide. NAD+ + Protein N6-acetyl-L-lysine + H2O <=> Nicotinamide + Protein lysine + O-Acetyl-ADP-ribose + H+ (R10634, EC 2.3.1.286). Catalysed by NAD-dependent protein deacetylase/lipoamidase: I6L56_00025.
NAD+ <=> NADP+. NADPH + NAD+ + H+ <=> NADP+ + NADH + H+ (R13176, EC 7.1.1.1). Catalysed by proton-translocating NAD(P)+ transhydrogenase subunit alpha: I6L56_12340; proton-translocating NAD(P)+ transhydrogenase subunit beta: I6L56_12335.
dGDP <=> dGTP. dGTP + Pyruvate <=> dGDP + Phosphoenolpyruvate (R01858, EC 2.7.1.40). Catalysed by pyruvate kinase: pyk, I6L56_08085.
dGDP <=> dGMP. ATP + dGMP <=> ADP + dGDP (R02090, EC 2.7.4.8). Catalysed by guanylate kinase: gmk.
L-Alanine <=> Pyruvate. L-Alanine + NAD+ + H2O <=> Pyruvate + Ammonia + NADH + H+ (R00396, EC 1.4.1.1). Catalysed by alanine dehydrogenase: ald (I6L56_07170).
L-Alanine <=> D-Alanine (R00401, EC 5.1.1.1). Catalysed by alanine racemase: alr (I6L56_10420).
4-Guanidinobutanamide <=> 4-Guanidinobutanoate. 4-Guanidinobutanamide + H2O <=> 4-Guanidinobutanoate + Ammonia (R03180, EC 3.5.1.4). Catalysed by amidase: I6L56_07285.
Indole <=> L-Tryptophan. L-Serine + Indole <=> L-Tryptophan + H2O (R00674, EC 4.2.1.20). Catalysed by tryptophan synthase alpha chain: trpA; tryptophan synthase beta chain: trpB; tryptophan synthase beta chain: I6L56_04425.
D-Gluconic acid <=> 6-Phospho-D-gluconate. ATP + D-Gluconic acid <=> ADP + 6-Phospho-D-gluconate (R01737, EC 2.7.1.12). Catalysed by gluconokinase: I6L56_08130.
O-Phospho-L-serine <=> L-Cysteine. O-Phospho-L-serine + Hydrogen sulfide <=> L-Cysteine + Orthophosphate (R07274, EC 2.5.1.47). Catalysed by cysteine synthase: cysK.
3-Hydroxy-9,10-secoandrosta-1,3,5(10)-triene-9,17-dione <=> 3,4-Dihydroxy-9,10-secoandrosta-1,3,5(10)-triene-9,17-dione. 3-Hydroxy-9,10-secoandrosta-1,3,5(10)-triene-9,17-dione + Reduced FMN + Oxygen <=> 3,4-Dihydroxy-9,10-secoandrosta-1,3,5(10)-triene-9,17-dione + FMN + H2O (R09819, EC 1.14.14.12). Catalysed by 3-hydroxy-9,10-secoandrosta-1,3,5(10)-triene-9,17-dione monooxygenase reductase component: I6L56_07050.
dTTP <=> dTMP. dTTP + H2O <=> dTMP + Diphosphate (R11323, EC 3.6.1.-). Catalysed by nucleoside triphosphate pyrophosphatase: I6L56_06215.
7,8-Diaminononanoate <=> 8-Amino-7-(carboxyamino)nonanoate. 7,8-Diaminononanoate + CO2 <=> 8-Amino-7-(carboxyamino)nonanoate (R12933, EC 6.3.3.3). Catalysed by dethiobiotin synthetase: I6L56_03170, I6L56_03185.
3-Hydroxypimeloyl-CoA <=> 3-Oxopimeloyl-CoA. 3-Hydroxypimeloyl-CoA + NAD+ <=> 3-Oxopimeloyl-CoA + NADH + H+ (R05305, EC 1.1.1.35). Catalysed by 3-hydroxyacyl-CoA dehydrogenase / enoyl-CoA hydratase / 3-hydroxybutyryl-CoA epimerase: I6L56_07860.
Biotin <=> Biotinyl-5'-AMP. ATP + Biotin <=> Diphosphate + Biotinyl-5'-AMP (R01074, EC 6.3.4.15). Catalysed by BirA family transcriptional regulator, biotin operon repressor / biotin---[acetyl-CoA-carboxylase] ligase: I6L56_06195.
Biotinyl-5'-AMP <=> Holo-[carboxylase]. Biotinyl-5'-AMP + Apo-[carboxylase] <=> AMP + Holo-[carboxylase] (R05145, EC 6.3.4.15). Catalysed by BirA family transcriptional regulator, biotin operon repressor / biotin---[acetyl-CoA-carboxylase] ligase: I6L56_06195.
HCO3- <=> CO2. HCO3- + H+ <=> CO2 + H2O (R10092, EC 4.2.1.1). Catalysed by carbonic anhydrase: I6L56_07130.
ADP-glucose <=> alpha-Maltose 1-phosphate. ADP-glucose + D-Glucose 1-phosphate <=> ADP + alpha-Maltose 1-phosphate (R11530, EC 2.4.1.342). Catalysed by alpha-maltose-1-phosphate synthase: glgA (I6L56_00175).
alpha-Maltose 1-phosphate <=> Amylose. alpha-Maltose 1-phosphate + Amylose(n) <=> Orthophosphate + Amylose(n+2) (R09994, EC 2.4.99.16). Catalysed by starch synthase (maltosyl-transferring): I6L56_00605.
Starch <=> Dextrin. Starch <=> Dextrin + Maltose (R02112, EC 3.2.1.1, 3.2.1.133). Catalysed by cyclomaltodextrinase / maltogenic alpha-amylase / neopullulanase: I6L56_12485; maltose alpha-D-glucosyltransferase / alpha-amylase: treS (I6L56_04780).
Cyclomaltodextrin <=> Maltodextrin. Cyclomaltodextrin + H2O <=> Maltodextrin (R03122, EC 3.2.1.54). Catalysed by cyclomaltodextrinase / maltogenic alpha-amylase / neopullulanase: I6L56_12485.
Maltodextrin <=> Maltose. Maltodextrin + H2O <=> Maltose (R11262, EC 3.2.1.1, 3.2.1.133). Catalysed by cyclomaltodextrinase / maltogenic alpha-amylase / neopullulanase: I6L56_12485; maltose alpha-D-glucosyltransferase / alpha-amylase: treS.
Maltose <=> D-Glucose. Maltose + H2O <=> 2 D-Glucose (R00028, EC 3.2.1.20). Catalysed by alpha-glucosidase: I6L56_05025.
Maltose <=> alpha,alpha-Trehalose (R01557, EC 5.4.99.16). Catalysed by maltose alpha-D-glucosyltransferase / alpha-amylase: treS.
Maltose <=> D-Glucose. Amylose + n D-Glucose <=> n Maltose (R05196, EC 2.4.1.25). Catalysed by 4-alpha-glucanotransferase: malQ.
Maltose <=> alpha-Maltose 1-phosphate. ATP + Maltose <=> ADP + alpha-Maltose 1-phosphate (R09945, EC 2.7.1.175). Catalysed by maltokinase: I6L56_04785.
Tetrahydrobiopterin <=> 7,8-Dihydrobiopterin. Tetrahydrobiopterin + NADP+ <=> 7,8-Dihydrobiopterin + NADPH + H+ (R11765, EC 1.5.1.3). Catalysed by dihydrofolate reductase: I6L56_10695.
Naringenin <=> Naringenin 7-O-beta-D-glucoside. Naringenin 7-O-beta-D-glucoside + H2O <=> Naringenin + beta-D-Glucose (R13081, EC 3.2.1.21). Catalysed by beta-glucosidase: I6L56_11920.
(S)-4-Hydroxymandelonitrile <=> Dhurrin. Dhurrin + H2O <=> (S)-4-Hydroxymandelonitrile + beta-D-Glucose (R10035, EC 3.2.1.21). Catalysed by beta-glucosidase: I6L56_11920.
Sphinganine <=> Dihydroceramide. Dihydroceramide + H2O <=> Fatty acid + Sphinganine (R06518, EC 3.5.1.23). Catalysed by neutral ceramidase: I6L56_01850.
Phytosphingosine <=> Phytoceramide. Phytoceramide + H2O <=> Fatty acid + Phytosphingosine (R06528, EC 3.5.1.23). Catalysed by neutral ceramidase: I6L56_01850.
Reduced FMN <=> FMN. Reduced FMN + NADP+ <=> FMN + NADPH + H+ (R05706, EC 1.5.1.38). Catalysed by FMN reductase: I6L56_02265.
Propanoate <=> Propanoyl-CoA. ATP + Propanoate + CoA <=> AMP + Diphosphate + Propanoyl-CoA (R00925, EC 6.2.1.1). Catalysed by acetyl-CoA synthetase: I6L56_07020.
Propanoate <=> Propanoyl phosphate. ATP + Propanoate <=> ADP + Propanoyl phosphate (R01353, EC 2.7.2.1). Catalysed by acetate kinase: I6L56_07550.
D-Tagatose 6-phosphate <=> D-Tagatose 1,6-bisphosphate. D-Tagatose 6-phosphate + ATP <=> D-Tagatose 1,6-bisphosphate + ADP (R03236, EC 2.7.1.11). Catalysed by ATP-dependent phosphofructokinase / diphosphate-dependent phosphofructokinase: I6L56_00715.
myo-Inositol 4-phosphate <=> myo-Inositol. myo-Inositol 4-phosphate + H2O <=> myo-Inositol + Orthophosphate (R01186, EC 3.1.3.25). Catalysed by myo-inositol-1(or 4)-monophosphatase: I6L56_01980, I6L56_03675.
L-Glutamate 5-semialdehyde <=> L-Glutamate. L-Glutamate 5-semialdehyde + NAD+ + H2O <=> L-Glutamate + NADH + H+ (R00245, EC 1.2.1.88). Catalysed by RHH-type transcriptional regulator, proline utilization regulon repressor / proline dehydrogenase / delta 1-pyrroline-5-carboxylate dehydrogenase: I6L56_00365.
3'-Phosphoadenylyl sulfate <=> Adenylyl sulfate. 3'-Phosphoadenylyl sulfate + H2O <=> Adenylyl sulfate + Orthophosphate (R00508, EC 3.1.3.7). Catalysed by 3'(2'), 5'-bisphosphate nucleotidase: I6L56_10705; bifunctional oligoribonuclease and PAP phosphatase NrnA: I6L56_01585.
UDP-L-arabinose <=> UDP-L-arabinofuranose (R09009, EC 5.4.99.9). Catalysed by UDP-galactopyranose mutase: glf.
sn-Glycerol 3-phosphate <=> Glycerol. sn-Glycerol 3-phosphate + H2O <=> Glycerol + Orthophosphate (R00841, EC 3.1.3.21). Catalysed by glycerol-1-phosphatase: I6L56_03290.
sn-Glycerol 3-phosphate <=> Glycerone phosphate. sn-Glycerol 3-phosphate + NAD+ <=> Glycerone phosphate + NADH + H+ (R00842, EC 1.1.1.94). Catalysed by glycerol-3-phosphate dehydrogenase (NAD(P)+): I6L56_01175.
sn-Glycerol 3-phosphate <=> Glycerone phosphate. sn-Glycerol 3-phosphate + NADP+ <=> Glycerone phosphate + NADPH + H+ (R00844, EC 1.1.1.94). Catalysed by glycerol-3-phosphate dehydrogenase (NAD(P)+): I6L56_01175.
sn-Glycerol 3-phosphate <=> Glycerol. ATP + Glycerol <=> ADP + sn-Glycerol 3-phosphate (R00847, EC 2.7.1.30). Catalysed by glycerol kinase: glpK (I6L56_06265).
sn-Glycerol 3-phosphate <=> Glycerone phosphate. sn-Glycerol 3-phosphate + FAD <=> Glycerone phosphate + FADH2 (R00848, EC 1.1.5.3). Catalysed by glycerol-3-phosphate dehydrogenase: I6L56_12325.
Acylglycerone phosphate <=> O-Alkylglycerone phosphate. Acylglycerone phosphate + Long-chain alcohol <=> O-Alkylglycerone phosphate + Long-chain acid anion (R04311, EC 2.5.1.26). Catalysed by alkyldihydroxyacetonephosphate synthase: I6L56_12320.
1,2-Diacyl-sn-glycerol <=> Phosphatidate. ATP + 1,2-Diacyl-sn-glycerol <=> ADP + Phosphatidate (R02240, EC 2.7.1.107). Catalysed by diacylglycerol kinase (ATP): I6L56_04815.
N-Acetyl-D-glucosamine 6-phosphate <=> D-Glucosamine 6-phosphate. N-Acetyl-D-glucosamine 6-phosphate + H2O <=> D-Glucosamine 6-phosphate + Acetate (R02059, EC 3.5.1.25). Catalysed by N-acetylglucosamine-6-phosphate deacetylase: I6L56_09190.
CDP-diacylglycerol <=> Phosphatidylglycerophosphate. CDP-diacylglycerol + sn-Glycerol 3-phosphate <=> CMP + Phosphatidylglycerophosphate (R01801, EC 2.7.8.5). Catalysed by CDP-diacylglycerol---glycerol-3-phosphate 3-phosphatidyltransferase: pgsA (I6L56_01690).
Cardiolipin <=> Phosphatidylglycerol. 2 Phosphatidylglycerol <=> Cardiolipin + Glycerol (R07390, EC 2.7.8.-). Catalysed by cardiolipin synthase A/B: cls (I6L56_02760).
D-Glucose 6-phosphate <=> D-Glucose. ATP + D-Glucose <=> ADP + D-Glucose 6-phosphate (R00299, EC 2.7.1.2). Catalysed by glucokinase: I6L56_04105.
D-Glucose 6-phosphate <=> D-Fructose 6-phosphate (R00771, EC 5.3.1.9). Catalysed by glucose-6-phosphate isomerase: pgi.
D-Glucose 6-phosphate <=> 1D-myo-Inositol 3-phosphate (R07324, EC 5.5.1.4). Catalysed by myo-inositol-1-phosphate synthase: I6L56_08300.
Cys-Gly <=> Glycine + L-Cysteine. Cys-Gly + H2O <=> L-Cysteine + Glycine (R00899, EC 3.4.11.1, 3.4.11.2). Catalysed by leucyl aminopeptidase: I6L56_04230; aminopeptidase N: pepN (I6L56_11885).
R-S-Cysteinylglycine <=> S-Substituted L-cysteine. R-S-Cysteinylglycine + H2O <=> S-Substituted L-cysteine + Glycine (R04951, EC 3.4.11.1, 3.4.11.2). Catalysed by leucyl aminopeptidase: I6L56_04230; aminopeptidase N: pepN.
Glutathione disulfide <=> Glutathione. Hydrogen peroxide + 2 Glutathione <=> Glutathione disulfide + 2 H2O (R00274, EC 1.11.1.9). Catalysed by glutathione peroxidase: I6L56_06785.
Nitroalkane <=> Nitrite. Ethylnitronate + Oxygen + Reduced FMN <=> Acetaldehyde + Nitrite + FMN + H2O (R00025, EC 1.13.12.16). Catalysed by nitronate monooxygenase: I6L56_00215.
L-Asparagine <=> L-Aspartate. L-Asparagine + H2O <=> L-Aspartate + Ammonia (R00485, EC 3.5.1.1). Catalysed by L-asparaginase: I6L56_03935.
L-Asparagine <=> L-Aspartate. ATP + L-Aspartate + L-Glutamine + H2O <=> AMP + Diphosphate + L-Asparagine + L-Glutamate (R00578, EC 6.3.5.4). Catalysed by asparagine synthase (glutamine-hydrolysing): asnB (I6L56_04195).
ITP <=> IMP. ITP + H2O <=> IMP + Diphosphate (R00720, EC 3.6.1.66). Catalysed by XTP/dITP diphosphohydrolase: I6L56_11730.
ITP <=> IDP. ATP + IDP <=> ADP + ITP (R00722, EC 2.7.4.6). Catalysed by nucleoside-diphosphate kinase: ndk.
Dolichyl phosphate D-mannose <=> GDP-mannose + Dolichyl phosphate. GDP-mannose + Dolichyl phosphate <=> GDP + Dolichyl phosphate D-mannose (R01009, EC 2.4.1.83). Catalysed by dolichol-phosphate mannosyltransferase: I6L56_02975.
D-Ribose <=> D-Ribose 5-phosphate. ATP + D-Ribose <=> ADP + D-Ribose 5-phosphate (R01051, EC 2.7.1.15). Catalysed by ribokinase: I6L56_04550, I6L56_06350.
O-Acetyl-L-homoserine <=> L-Homocysteine. O-Acetyl-L-homoserine + Hydrogen sulfide <=> L-Homocysteine + Acetate (R01287, EC 2.5.1.49). Catalysed by O-acetylhomoserine (thiol)-lyase: I6L56_06955, I6L56_10585, I6L56_12300.
Cob(I)alamin <=> Cobamide coenzyme. ATP + Cob(I)alamin <=> Triphosphate + Cobamide coenzyme (R01492, EC 2.5.1.17). Catalysed by cob(I)alamin adenosyltransferase: I6L56_06505; cob(I)alamin adenosyltransferase: cobO.
(R)-S-Lactoylglutathione <=> (R)-Lactate. (R)-S-Lactoylglutathione + H2O <=> Glutathione + (R)-Lactate (R01736, EC 3.1.2.6). Catalysed by hydroxyacylglutathione hydrolase: I6L56_02240.
O-Acetyl-L-homoserine <=> L-Homoserine. Acetyl-CoA + L-Homoserine <=> CoA + O-Acetyl-L-homoserine (R01776, EC 2.3.1.31). Catalysed by homoserine O-acetyltransferase/O-succinyltransferase: I6L56_10570.
O-Acetyl-L-homoserine <=> L-Homocysteine. O-Acetyl-L-homoserine + Thiosulfate + Thioredoxin + H+ <=> L-Homocysteine + Sulfite + Thioredoxin disulfide + Acetate (R02026). Catalysed by cystathionine gamma-synthase: I6L56_08650; O-acetylhomoserine (thiol)-lyase: I6L56_06955, I6L56_10585, I6L56_12300.
Nicotinamide D-ribonucleotide <=> NAD+. ATP + Nicotinamide D-ribonucleotide <=> Diphosphate + NAD+ (R00137, EC 2.7.7.18). Catalysed by nicotinate-nucleotide adenylyltransferase: nadD.
Nicotinamide D-ribonucleotide <=> Nicotinate D-ribonucleotide. Nicotinamide D-ribonucleotide + H2O <=> Nicotinate D-ribonucleotide + Ammonia (R02322, EC 3.5.1.42). Catalysed by nicotinamide-nucleotide amidase: I6L56_01695.
beta-D-Fructose 6-phosphate <=> alpha-D-Glucose 6-phosphate. alpha-D-Glucose 6-phosphate <=> beta-D-Fructose 6-phosphate (R02740, EC 5.3.1.9). Catalysed by glucose-6-phosphate isomerase: pgi.
2-Deoxy-D-ribose 5-phosphate <=> Deoxyribose. 2-Deoxy-D-ribose 5-phosphate + ADP <=> Deoxyribose + ATP (R02750, EC 2.7.1.15). Catalysed by ribokinase: I6L56_04550, I6L56_06350.
3-Oxoacyl-[acyl-carrier protein] <=> (3R)-3-Hydroxyacyl-[acyl-carrier protein]. (3R)-3-Hydroxyacyl-[acyl-carrier protein] + NADP+ <=> 3-Oxoacyl-[acyl-carrier protein] + NADPH + H+ (R02767, EC 1.1.1.100). Catalysed by 3-oxoacyl-[acyl-carrier protein] reductase: I6L56_06810.
UDP-N-acetylmuramoyl-L-alanine <=> UDP-N-acetylmuramoyl-L-alanyl-D-glutamate. ATP + UDP-N-acetylmuramoyl-L-alanine + D-Glutamate <=> ADP + Orthophosphate + UDP-N-acetylmuramoyl-L-alanyl-D-glutamate (R02783, EC 6.3.2.9). Catalysed by UDP-N-acetylmuramoylalanine--D-glutamate ligase: murD (I6L56_04000).
UDP-N-acetylmuramoyl-L-alanyl-gamma-D-glutamyl-L-lysine <=> UDPMurNAc(oyl-L-Ala-D-gamma-Glu-L-Lys-D-Ala-D-Ala). ATP + UDP-N-acetylmuramoyl-L-alanyl-gamma-D-glutamyl-L-lysine + D-Alanyl-D-alanine <=> ADP + Orthophosphate + UDPMurNAc(oyl-L-Ala-D-gamma-Glu-L-Lys-D-Ala-D-Ala) (R04573, EC 6.3.2.10). Catalysed by UDP-N-acetylmuramoyl-tripeptide--D-alanyl-D-alanine ligase: I6L56_04010.
UDPMurNAc(oyl-L-Ala-D-gamma-Glu-L-Lys-D-Ala-D-Ala) <=> MurAc(oyl-L-Ala-D-gamma-Glu-L-Lys-D-Ala-D-Ala)-diphospho-undecaprenol. UDPMurNAc(oyl-L-Ala-D-gamma-Glu-L-Lys-D-Ala-D-Ala) + di-trans,poly-cis-Undecaprenyl phosphate <=> UMP + MurAc(oyl-L-Ala-D-gamma-Glu-L-Lys-D-Ala-D-Ala)-diphospho-undecaprenol (R05629, EC 2.7.8.13). Catalysed by phospho-N-acetylmuramoyl-pentapeptide-transferase: mraY.
MurAc(oyl-L-Ala-D-gamma-Glu-L-Lys-D-Ala-D-Ala)-diphospho-undecaprenol <=> Undecaprenyl-diphospho-N-acetylmuramoyl-(N-acetylglucosamine)-L-alanyl-gamma-D-glutamyl-L-lysyl-D-alanyl-D-alanine. MurAc(oyl-L-Ala-D-gamma-Glu-L-Lys-D-Ala-D-Ala)-diphospho-undecaprenol + UDP-N-acetyl-alpha-D-glucosamine <=> Undecaprenyl-diphospho-N-acetylmuramoyl-(N-acetylglucosamine)-L-alanyl-gamma-D-glutamyl-L-lysyl-D-alanyl-D-alanine + UDP (R05662, EC 2.4.1.227). Catalysed by UDP-N-acetylglucosamine--N-acetylmuramyl-(pentapeptide) pyrophosphoryl-undecaprenol N-acetylglucosamine transferase: murG.
Undecaprenyl-diphospho-N-acetylmuramoyl-(N-acetylglucosamine)-L-alanyl-gamma-D-glutamyl-L-lysyl-D-alanyl-D-alanine <=> Undecaprenyl-diphospho-N-acetylmuramoyl-(N-acetylglucosamine)-L-alanyl-D-isoglutaminyl-L-lysyl-D-alanyl-D-alanine. ATP + Undecaprenyl-diphospho-N-acetylmuramoyl-(N-acetylglucosamine)-L-alanyl-gamma-D-glutamyl-L-lysyl-D-alanyl-D-alanine + Ammonia <=> ADP + Orthophosphate + Undecaprenyl-diphospho-N-acetylmuramoyl-(N-acetylglucosamine)-L-alanyl-D-isoglutaminyl-L-lysyl-D-alanyl-D-alanine (R05030, EC 6.3.5.13). Catalysed by lipid II isoglutaminyl synthase (glutamine-hydrolysing): I6L56_09200; lipid II isoglutaminyl synthase (glutamine-hydrolysing): I6L56_09205.
XTP <=> Xanthosine 5'-phosphate. XTP + H2O <=> Xanthosine 5'-phosphate + Diphosphate (R02720, EC 3.6.1.66). Catalysed by XTP/dITP diphosphohydrolase: I6L56_11730.
Pantetheine <=> Pantetheine 4'-phosphate. ATP + Pantetheine <=> ADP + Pantetheine 4'-phosphate (R02971, EC 2.7.1.33). Catalysed by type I pantothenate kinase: coaA.
3-Mercaptolactate <=> Mercaptopyruvate. 3-Mercaptolactate + NAD+ <=> Mercaptopyruvate + NADH + H+ (R03104, EC 1.1.1.27). Catalysed by L-lactate dehydrogenase: I6L56_08095.
UDP-N-acetylmuramoyl-L-alanine <=> UDP-N-acetylmuramate. ATP + UDP-N-acetylmuramate + L-Alanine <=> ADP + Orthophosphate + UDP-N-acetylmuramoyl-L-alanine (R03193, EC 6.3.2.8). Catalysed by UDP-N-acetylmuramate--alanine ligase: murC (I6L56_03985).
O-Acetyl-L-homoserine <=> L-Cystathionine. O-Acetyl-L-homoserine + L-Cysteine <=> L-Cystathionine + Acetate (R03217, EC 2.5.1.48). Catalysed by cystathionine gamma-synthase: I6L56_08650.
2-Carboxy-2,5-dihydro-5-oxofuran-2-acetate <=> 2-Oxo-2,3-dihydrofuran-5-acetate. 2-Carboxy-2,5-dihydro-5-oxofuran-2-acetate <=> 2-Oxo-2,3-dihydrofuran-5-acetate + CO2 (R03470, EC 4.1.1.44). Catalysed by 4-carboxymuconolactone decarboxylase: I6L56_01085.
Carbamate <=> Carbamoyl phosphate. ATP + Carbamate <=> ADP + Carbamoyl phosphate (R01395, EC 6.3.5.5). Catalysed by carbamoyl-phosphate synthase large subunit: carB; carbamoyl-phosphate synthase small subunit: carA.
D-Allose 6-phosphate <=> D-Allulose 6-phosphate (R09030, EC 5.3.1.6). Catalysed by ribose 5-phosphate isomerase B: I6L56_11910.
L-Selenocysteine <=> L-Alanine + Hydrogen selenide. L-Selenocysteine + Reduced acceptor <=> Hydrogen selenide + L-Alanine + Acceptor (R03599, EC 4.4.1.16). Catalysed by cysteine desulfurase / selenocysteine lyase: I6L56_02605.
Glutaminyl-tRNA <=> L-Glutamyl-tRNA(Gln). Glutaminyl-tRNA + L-Glutamate + Orthophosphate + ADP <=> L-Glutamyl-tRNA(Gln) + L-Glutamine + ATP + H2O (R03905, EC 6.3.5.7). Catalysed by aspartyl-tRNA(Asn)/glutamyl-tRNA(Gln) amidotransferase subunit A: gatA (I6L56_00700); aspartyl-tRNA(Asn)/glutamyl-tRNA(Gln) amidotransferase subunit B: gatB (I6L56_00730); aspartyl-tRNA(Asn)/glutamyl-tRNA(Gln) amidotransferase subunit C: gatC (I6L56_00695).
3-Hydroxyisovaleryl-CoA <=> 3-Methylcrotonyl-CoA. 3-Hydroxyisovaleryl-CoA <=> 3-Methylcrotonyl-CoA + H2O (R04137, EC 4.2.1.17). Catalysed by enoyl-CoA hydratase: I6L56_06515; 3-hydroxyacyl-CoA dehydrogenase / enoyl-CoA hydratase / 3-hydroxybutyryl-CoA epimerase: I6L56_07860.
(2S,3S)-3-Hydroxy-2-methylbutanoyl-CoA <=> 2-Methylacetoacetyl-CoA. (2S,3S)-3-Hydroxy-2-methylbutanoyl-CoA + NAD+ <=> 2-Methylacetoacetyl-CoA + NADH + H+ (R04203, EC 1.1.1.35). Catalysed by 3-hydroxyacyl-CoA dehydrogenase / enoyl-CoA hydratase / 3-hydroxybutyryl-CoA epimerase: I6L56_07860.
(2S,3S)-3-Hydroxy-2-methylbutanoyl-CoA <=> 2-Methylbut-2-enoyl-CoA. (2S,3S)-3-Hydroxy-2-methylbutanoyl-CoA <=> 2-Methylbut-2-enoyl-CoA + H2O (R04204, EC 4.2.1.17). Catalysed by enoyl-CoA hydratase: I6L56_06515; 3-hydroxyacyl-CoA dehydrogenase / enoyl-CoA hydratase / 3-hydroxybutyryl-CoA epimerase: I6L56_07860.
2-Methylbut-2-enoyl-CoA <=> (S)-2-Methylbutanoyl-CoA. (S)-2-Methylbutanoyl-CoA + Acceptor <=> 2-Methylbut-2-enoyl-CoA + Reduced acceptor (R03172, EC 1.3.8.5, 1.3.8.7). Catalysed by acyl-CoA dehydrogenase: I6L56_07185; short-chain 2-methylacyl-CoA dehydrogenase: I6L56_10890.
L-Selenocysteine <=> L-Selenocystathionine. O-Phosphorylhomoserine + L-Selenocysteine <=> L-Selenocystathionine + Orthophosphate (R04944, EC 2.5.1.48). Catalysed by cystathionine gamma-synthase: I6L56_08650.
L-Selenocystathionine <=> Selenohomocysteine. L-Selenocystathionine + H2O <=> Selenohomocysteine + Ammonia + Pyruvate (R04941, EC 4.4.1.13). Catalysed by cysteine-S-conjugate beta-lyase: I6L56_04820.
Selenohomocysteine <=> L-Selenomethionine. Selenohomocysteine + 5-Methyltetrahydropteroyltri-L-glutamate <=> L-Selenomethionine + Tetrahydropteroyltri-L-glutamate (R09365, EC 2.1.1.13, 2.1.1.14). Catalysed by 5-methyltetrahydrofolate--homocysteine methyltransferase: metH; 5-methyltetrahydropteroyltriglutamate--homocysteine methyltransferase: metE.
L-Selenomethionine <=> Selenomethionyl-tRNA(Met). ATP + L-Selenomethionine + tRNA(Met) <=> AMP + Diphosphate + Selenomethionyl-tRNA(Met) (R04773, EC 6.1.1.10). Catalysed by methionyl-tRNA synthetase: metG (I6L56_05960).
L-Selenocysteine <=> L-Selenocystathionine. O-Succinyl-L-homoserine + L-Selenocysteine <=> L-Selenocystathionine + Succinate (R04946, EC 2.5.1.48). Catalysed by cystathionine gamma-synthase: I6L56_08650.
Cobalt-precorrin 3 <=> Cobalt-precorrin 4. Cobalt-precorrin 3 + S-Adenosyl-L-methionine <=> Cobalt-precorrin 4 + S-Adenosyl-L-homocysteine (R05809, EC 2.1.1.131). Catalysed by precorrin-2 C20-methyltransferase / precorrin-3B C17-methyltransferase: cobJ.
Linamarin <=> Acetone cyanohydrin. Linamarin + H2O <=> Acetone cyanohydrin + beta-D-Glucose (R10040, EC 3.2.1.21). Catalysed by beta-glucosidase: I6L56_11920.
(S)-2-Aminobutanoate <=> 2-Oxobutanoate. (S)-2-Aminobutanoate + 2-Oxoglutarate <=> 2-Oxobutanoate + L-Glutamate (R10991, EC 2.6.1.42). Catalysed by branched-chain amino acid aminotransferase: I6L56_04225.
Daidzin <=> Daidzein. Daidzin + H2O <=> Daidzein + beta-D-Glucose (R13051, EC 3.2.1.21). Catalysed by beta-glucosidase: I6L56_11920.

Other genes on the map
atpB (I6L56_00500): F0F1 ATP synthase subunit A [K02108]
I6L56_00510: F0F1 ATP synthase subunit B [K02109]
I6L56_00505: ATP synthase F0 subunit C [K02110]
atpA (I6L56_00520): F0F1 ATP synthase subunit alpha [K02111; EC 7.1.2.2, 7.2.2.1]
atpD (I6L56_00530): F0F1 ATP synthase subunit beta [K02112; EC 7.1.2.2, 7.2.2.1]
I6L56_00515: F0F1 ATP synthase subunit delta [K02113]
I6L56_00535: F0F1 ATP synthase subunit epsilon [K02114]
I6L56_00525: F0F1 ATP synthase subunit gamma [K02115]
ctaD (I6L56_11670): cytochrome c oxidase subunit I [K02274; EC 7.1.1.9]
I6L56_04190: cytochrome c oxidase subunit II [K02275; EC 7.1.1.9]
I6L56_04145: heme-copper oxidase subunit III [K02276; EC 7.1.1.9]
nagB (I6L56_09185): glucosamine-6-phosphate deaminase [K02564; EC 3.5.99.6]
I6L56_04020: penicillin-binding protein 2 [K03587; EC 3.4.16.4]
I6L56_03050: NAD(P)/FAD-dependent oxidoreductase [K03885; EC 1.6.5.9]
I6L56_04150: cytochrome c [K03889; EC 7.1.1.8]
I6L56_04155: ubiquinol-cytochrome c reductase iron-sulfur subunit [K03890; EC 7.1.1.8]
I6L56_04160: cytochrome bc complex cytochrome b subunit [K03891; EC 7.1.1.8]
I6L56_08560: penicillin-binding protein 2 [K05364]
I6L56_10645: serine hydrolase [K07258; EC 3.4.16.4]
I6L56_08880: galactan 5-O-arabinofuranosyltransferase [K13686; EC 2.4.2.46]
I6L56_11065: acyl-CoA desaturase [K22769; EC 1.14.19.-]
I6L56_11060: ferredoxin reductase [K22770]
I6L56_04185: cytochrome c oxidase subunit 4 [K27109; EC 7.1.1.9]
I6L56_10935: LCP family protein [K27775]

Modules complete in this genome
Lysine biosynthesis, DAP dehydrogenase pathway, aspartate => lysine (M00526)
Valine/isoleucine biosynthesis, pyruvate => valine / 2-oxobutanoate => isoleucine (M00019)
Serine biosynthesis, glycerate-3P => serine (M00020)
Cysteine biosynthesis, serine => cysteine (M00021)
Tetrahydrofolate biosynthesis, GTP => THF (M00126)
Histidine biosynthesis, PRPP => histidine (M00026)
De novo purine biosynthesis, PRPP + glutamine => IMP (M00048)
Adenine ribonucleotide biosynthesis, IMP => ADP,ATP (M00049)
Guanine ribonucleotide biosynthesis, IMP => GDP,GTP (M00050)
Deoxyribonucleotide biosynthesis, ADP/GDP/CDP/UDP => dATP/dGTP/dCTP/dUTP (M00053)
beta-Oxidation, acyl-CoA synthesis (M00086)
Citrate cycle, first carbon oxidation, oxaloacetate => 2-oxoglutarate (M00010)
Citrate cycle, second carbon oxidation, 2-oxoglutarate => oxaloacetate (M00011)
Glyoxylate cycle (M00012)
Glycolysis, core module involving three-carbon compounds (M00002)
Gluconeogenesis, oxaloacetate => fructose-6P (M00003)
Pentose phosphate pathway (Pentose phosphate cycle) (M00004)
PRPP biosynthesis, ribose-5P => PRPP (M00005)
Pentose phosphate pathway, oxidative phase, glucose-6P => ribulose-5P (M00006)
Glycolysis (Embden-Meyerhof pathway), glucose => pyruvate (M00001)
NAD biosynthesis, aspartate => quinolinate => NAD (M00115)
Pentose phosphate pathway, non-oxidative phase, fructose-6P => ribose-5P (M00007)
Citrate cycle (TCA cycle, Krebs cycle) (M00009)
Proline biosynthesis, glutamate => proline (M00015)
Methionine biosynthesis, aspartate => homoserine => methionine (M00017)
Threonine biosynthesis, aspartate => homoserine => threonine (M00018)
Coenzyme A biosynthesis, pantothenate => CoA (M00120)
Biotin biosynthesis, pimeloyl-ACP/CoA => biotin (M00123)
Propanoyl-CoA metabolism, propanoyl-CoA => succinyl-CoA (M00741)
Cytochrome bc1 complex respiratory unit (M00151)
Cytochrome c oxidase, prokaryotes (M00155)
UDP-Glc biosynthesis, Glc => UDP-Glc (M00549)
Isoleucine biosynthesis, threonine => 2-oxobutanoate => isoleucine (M00570)
F-type ATPase, prokaryotes and chloroplasts (M00157)
Phosphate acetyltransferase-acetate kinase pathway, acetyl-CoA => acetate (M00579)
Leucine biosynthesis, 2-oxoisovalerate => 2-oxoisocaproate (M00432)
Fatty acid biosynthesis, elongation (M00083)
CAM (Crassulacean acid metabolism), dark (M00168)
Pyruvate oxidation, pyruvate => acetyl-CoA (M00307)
Arginine biosynthesis, ornithine => arginine (M00844)
Siroheme biosynthesis, glutamyl-tRNA => siroheme (M00846)
dTDP-L-Rha biosynthesis, Glc-1P => dTDP-L-Rha (M00793)
Lipoic acid biosynthesis, plants and bacteria, octanoyl-ACP => dihydrolipoyl-E2/H (M00881)
Pyrimidine deoxyribonucleotide biosynthesis, UDP => dTTP (M00938)
Proline degradation, proline => glutamate (M00970)
Heme biosynthesis, bacteria, glutamyl-tRNA => coproporphyrin III => heme (M00926)
UDP-GlcNAc biosynthesis, prokaryotes, Fru-6P => UDP-GlcNAc (M00909)
Pyridoxal phosphate biosynthesis, R5P + glyceraldehyde-3P + glutamine => pyridoxal-P (M00916)
UDP-MurNAc biosynthesis, Fru-6P => UDP-MurNAc (M00995)
Galactofuranan biosynthesis, decaprenyl phosphate + UDP-GlcNAc (+ dTDP-Rha/UDP-Galf) => GL-5 (M00888)
Mycolic acid biosynthesis, meromycolic acid + alpha-carboxyacyl-CoA + trehalose => TMM => TDM/mAGP/GMM (M00887)
UDP-Galf biosynthesis, UDP-Glc => UDP-Galf (M01004)
Methylcitrate cycle (M00982)
GDP-Man biosynthesis, Fru-6P => GDP-Man (M01000)
